myb71 (jotech/gapseq): reductive TCA cycle II
Organism: an organism or community that the file does not name
21 reactions and 13 genes.

- NAD + L-Malate <-> H+ + NADH + Oxaloacetate in the cytosol. (S)-malate:NAD+ oxidoreductase (EC 1.1.1.37), encoded by MYb71_1_2500.
- L-Malate <-> H2O + Fumarate in the cytosol. (S)-malate hydro-lyase (fumarate-forming) (EC 4.2.1.2), encoded by MYb71_1_1167 or MYb71_2_1716.
- Fumarate + Menaquinol 8 -> Succinate + Menaquinone 8 in the cytosol. fumarate reductase (EC 1.3.5.1), encoded by MYb71_1_2477.
- ATP + CoA + Succinate <-> Phosphate + ADP + Succinyl-CoA in the cytosol. Succinate:CoA ligase (ADP-forming) (EC 6.2.1.5), encoded by (MYb71_1_2498 or MYb71_2_1082) and (MYb71_1_2499 or MYb71_2_1083).
- H+ + CO2 + Succinyl-CoA + 2 Reducedferredoxin <-> 2-Oxoglutarate + CoA + 2 Oxidizedferredoxin in the cytosol. 2-oxoglutarate synthase (EC 1.2.7.3), no gene assigned.
- ATP + 2-Oxoglutarate + H2CO3 -> Phosphate + H+ + ADP + Oxalosuccinate in the cytosol. rxn11735 (EC 6.4.1.7), encoded by MYb71_1_1117 or MYb71_1_1514 or MYb71_1_2306 or MYb71_1_35.
- Succinate + Ubiquinone-8 -> Fumarate + Ubiquinol-8 in the cytosol. fumarate reductase complex (i.e. FRD, involved in anaerobic respiration, repressed in aerobic respiration) (EC 1.3.5.1), encoded by MYb71_1_2477.
- Fumarate + 2-Demethylmenaquinol 8 -> Succinate + 2-Demethylmenaquinone 8 in the cytosol. fumarate reductase (EC 1.3.5.1), encoded by MYb71_1_2477.
- Succinate + Ubiquinone-6 -> Fumarate + Ubiquinol-6 in the cytosol. Succinic dehydrogenase (EC 1.3.5.1), encoded by MYb71_1_2477.
- Fumarate + Menaquinol6 -> Succinate + Menaquinone6 in the cytosol. fumarate reductase (EC 1.3.5.1), encoded by MYb71_1_2477.
- Fumarate [cytosol] + mql7 [extracellular space] <-> Succinate [cytosol] + Menaquinone 7 [extracellular space]. succinate dehydrogenase (menaquinol 7:0 proton) (EC 1.3.5.1), encoded by MYb71_1_2477.
- Fumarate [cytosol] + methymenaquinol 7 [extracellular space] -> Succinate [cytosol] + methylmenaquinone 7 [extracellular space]. succinate dehydrogenase (methylmenaquinol 7: 0proton) (EC 1.3.5.1), encoded by MYb71_1_2477.
- Citrate <-> Isocitrate in the cytosol. citrate hydroxymutase (EC 4.2.1.3), encoded by MYb71_1_101.
- Isocitrate <-> H2O + cis-Aconitate in the cytosol. isocitrate hydro-lyase (cis-aconitate-forming) (EC 4.2.1.3), encoded by MYb71_1_101.
- Citrate <-> H2O + cis-Aconitate in the cytosol. citrate hydro-lyase (cis-aconitate-forming) (EC 4.2.1.3), encoded by MYb71_1_101.
- D-threo-Isocitric acid <-> H2O + cis-Aconitate in the cytosol. isocitrate hydro-lyase (cis-aconitate-forming) (EC 4.2.1.3), encoded by MYb71_1_101.
- D-erythro-Isocitric acid <-> H2O + cis-Aconitate in the cytosol. isocitrate hydro-lyase (cis-aconitate-forming) (EC 4.2.1.3), encoded by MYb71_1_101.
- H+ + ATP + CoA + Itaconate <-> Phosphate + ADP + Itaconyl-CoA in the cytosol. Itaconate:CoA ligase (ADP-forming) (EC 6.2.1.5), encoded by (MYb71_1_2498 or MYb71_2_1082) and (MYb71_1_2499 or MYb71_2_1083).
- NAD + 3-(3,5-Diiodo-4-hydroxyphenyl)lactate <-> H+ + NADH + 3,5-Diiodo-4-hydroxyphenylpyruvate in the cytosol. 3-(3,5-Diiodo-4-hydroxyphenyl)lactate:NAD+ oxidoreductase (EC 1.1.1.37), encoded by MYb71_1_2500.
- Citrate <-> D-threo-Isocitric acid in the cytosol. citrate hydroxymutase (EC 4.2.1.3), encoded by MYb71_1_101.
- Citrate <-> D-erythro-Isocitric acid in the cytosol. citrate hydroxymutase (EC 4.2.1.3), encoded by MYb71_1_101.